Biosynthesis of unsaturated fatty acids in Prochlorococcus marinus (strain MIT 9312)
Subsystem of Path2Models BMID000000140305, a genome-scale metabolic model of Prochlorococcus marinus (strain MIT 9312). It holds 8 reactions and 6 genes.
The model assigns no subsystems; reactions are grouped by the KEGG pathway of their KEGG reaction, so a group may be only a fragment of its pathway. Arrows are two-way because the pipeline did not curate directions.

reaction | equation | compartment | EC | gene rule | PMID
R07765 | H(+) + NADH(2-) + (2E)-Octadecenoyl-[acp] <=> Octadecanoyl-[acyl-carrier protein] + NAD(+) | intracellular | 1.3.1.93 | PMT9312_0284 | -
Acyl-[acyl-carrier-protein],hydrogen-donor:oxygen oxidoreductase | Oleoyl-[acyl-carrier protein] + 2 H2O + an oxidized electron acceptor <=> Octadecanoyl-[acyl-carrier protein] + AH2 + dioxygen | intracellular | 1.14.19.2 | PMT9312_1764 | -
steroyl-CoA,hydrogen-donor:oxygen oxidoreductase | 2 H(+) + 2 ferrocytochrome b5 + stearoyl-CoA(4-) + dioxygen <=> 2 ferricytochrome b5 + 2 H2O + oleoyl-CoA(4-) | intracellular | 1.14.19.1 | PMT9312_1764 | -
R07764 | H2O + (2E)-Octadecenoyl-[acp] <=> 3-Hydroxyoctadecanoyl-[acp] | intracellular | 4.2.1.134 | PMT9312_1434 | -
R07763 | H(+) + 3-Oxostearoyl-[acp] + NADPH <=> 3-Hydroxyoctadecanoyl-[acp] + NADP(+) | intracellular | 1.1.1.100 | PMT9312_0453 | -
R07759 | H(+) + 3-oxooctadecanoyl-CoA(4-) + NADPH <=> 3-hydroxyoctadecanoyl-CoA(4-) + NADP(+) | intracellular | 1.1.1.-, 1.1.1.211, 1.1.1.330 | PMT9312_0453 | -
R07762 | CO(2) + 3-Oxostearoyl-[acp] + holo-[acyl-carrier protein] <=> carboxyacetyl-[acyl-carrier protein] + palmitoyl-[acyl-carrier protein] | intracellular | 2.3.1.179, 2.3.1.199, 2.3.1.41 | PMT9312_1702 | -
Palmitoyl-CoA hydrolase | H2O + palmitoyl-CoA <=> H(+) + palmitate + CoA | intracellular | 3.1.2.2, 3.1.2.22 | PMT9312_0398 | -

Genes: PMT9312_0284, PMT9312_1434, PMT9312_1702, PMT9312_0453, PMT9312_1764, PMT9312_0398